Glucocorticoid biosynthesis in Homo sapiens
Subsystem of ecModel_batch (SysBioChalmers/EnzymeConstrained_humanModels), a genome-scale metabolic model of Homo sapiens. It holds 5 reactions and 2 genes.

- NAD+ [cytosol] + pregnenolone [cytosol] + 0.0023148 prot_P14060 [extracellular] => H+ [cytosol] + NADH [cytosol] + pregn-5-ene-3,20-dione [cytosol]. (No1), encoded by HSD3B1.
- pregn-5-ene-3,20-dione [cytosol] + 5.6805e-08 prot_P14060 [extracellular] => progesterone [cytosol]. (No1), encoded by HSD3B1.
- 17alpha-hydroxyprogesterone [cytosol] + NADPH [cytosol] + O2 [cytosol] + 0.052411 prot_Q9BYV7 [extracellular] => 4-androstene-3,17-dione [cytosol] + acetate [cytosol] + H2O [cytosol] + NADP+ [cytosol]. (No1), encoded by BCO2.
- 17alpha-hydroxyprogesterone [endoplasmic reticulum] + NADPH [endoplasmic reticulum] + O2 [endoplasmic reticulum] + 0.052411 prot_Q9BYV7 [extracellular] => 4-androstene-3,17-dione [endoplasmic reticulum] + acetate [endoplasmic reticulum] + H2O [endoplasmic reticulum] + NADP+ [endoplasmic reticulum]. (No1), encoded by BCO2.
- 4-androstene-3,17-dione [endoplasmic reticulum] + acetate [endoplasmic reticulum] + H2O [endoplasmic reticulum] + NADP+ [endoplasmic reticulum] + 0.052411 prot_Q9BYV7 [extracellular] => 17alpha-hydroxyprogesterone [endoplasmic reticulum] + NADPH [endoplasmic reticulum] + O2 [endoplasmic reticulum]. (reversible) (No1), encoded by BCO2.